A KEGG organism pathway
Organism: Eubacterium eligens (Prokaryotes > Bacteria > Clostridia > Lachnospira)
Derived from the reference map by orthology, which does not show that the pathway is active here.

## Reaction sequence 1 (genes listed for only part of it)
1) IMP => Xanthosine 5'-phosphate. IMP + NAD+ + H2O <=> Xanthosine 5'-phosphate + NADH + H+ (R01130, EC 1.1.1.205). Catalysed by IMP dehydrogenase: EUBELI_00522.
2) Xanthosine 5'-phosphate => GMP. ATP + Xanthosine 5'-phosphate + Ammonia <=> AMP + Diphosphate + GMP (R01230, EC 6.3.5.2). Catalysed by GMP synthase (glutamine-hydrolysing): EUBELI_01806. Alternatively: ATP + Xanthosine 5'-phosphate + L-Glutamine + H2O <=> AMP + Diphosphate + GMP + L-Glutamate (R01231, EC 6.3.5.2). Catalysed by GMP synthase (glutamine-hydrolysing): EUBELI_01806.
3) GMP <=> GDP. ATP + GMP <=> ADP + GDP (R00332, EC 2.7.4.8). Catalysed by guanylate kinase: EUBELI_00024, EUBELI_01128.
4) GDP <=> GTP. Reaction R00330. No gene is listed for this step.

## Reaction sequence 2 (genes listed for only part of it)
1) IMP => N6-(1,2-Dicarboxyethyl)-AMP. GTP + IMP + L-Aspartate <=> GDP + Orthophosphate + N6-(1,2-Dicarboxyethyl)-AMP (R01135, EC 6.3.4.4). Catalysed by adenylosuccinate synthase: EUBELI_00495, EUBELI_20216.
2) N6-(1,2-Dicarboxyethyl)-AMP => AMP. N6-(1,2-Dicarboxyethyl)-AMP <=> Fumarate + AMP (R01083, EC 4.3.2.2). Catalysed by adenylosuccinate lyase: EUBELI_00461.
3) AMP <=> ADP. ATP + AMP <=> 2 ADP (R00127, EC 2.7.4.3). Catalysed by adenylate kinase: EUBELI_00320.
4) ADP <=> ATP. Reaction R00331. No gene is listed for this step.

## Reaction sequence 3 (genes listed for only part of it)
1) UMP <=> UDP. ATP + UMP <=> ADP + UDP (R00158, EC 2.7.4.22). Catalysed by uridylate kinase: EUBELI_00848.
2) UDP <=> UTP. Reaction R00156. No gene is listed for this step.
3) UTP => CTP. ATP + UTP + Ammonia <=> ADP + Orthophosphate + CTP (R00571, EC 6.3.4.2). Catalysed by CTP synthase: EUBELI_01684. Alternatively: ATP + UTP + L-Glutamine + H2O <=> ADP + Orthophosphate + CTP + L-Glutamate (R00573, EC 6.3.4.2). Catalysed by CTP synthase: EUBELI_01684.
4) CTP <=> CDP. Reaction R00570. No gene is listed for this step.

## Further reactions
  dUTP => dUMP. dUTP + H2O <=> dUMP + Diphosphate (R02100, EC 3.6.1.23). Catalysed by dUTP diphosphatase: EUBELI_20494.
  dUMP => dTMP. 5,10-Methylenetetrahydrofolate + dUMP + NADPH + H+ <=> Tetrahydrofolate + dTMP + NADP+ (R06613, EC 2.1.1.148). Catalysed by thymidylate synthase (FAD): EUBELI_10035.
  Adenosine => Inosine. Adenosine + H2O <=> Inosine + Ammonia (R01560, EC 3.5.4.4). Catalysed by adenosine deaminase: EUBELI_20502; purine-nucleoside/S-methyl-5'-thioadenosine phosphorylase / adenosine deaminase: EUBELI_01042.
  Inosine <=> Hypoxanthine. Inosine + Orthophosphate <=> Hypoxanthine + alpha-D-Ribose 1-phosphate (R01863, EC 2.4.2.1). Catalysed by purine-nucleoside phosphorylase: EUBELI_00963; purine-nucleoside/S-methyl-5'-thioadenosine phosphorylase / adenosine deaminase: EUBELI_01042.
  Guanosine <=> Guanine. Guanosine + Orthophosphate <=> Guanine + alpha-D-Ribose 1-phosphate (R02147, EC 2.4.2.1). Catalysed by purine-nucleoside phosphorylase: EUBELI_00963; purine-nucleoside/S-methyl-5'-thioadenosine phosphorylase / adenosine deaminase: EUBELI_01042.
  Adenine <=> AMP. AMP + Diphosphate <=> Adenine + 5-Phospho-alpha-D-ribose 1-diphosphate (R00190, EC 2.4.2.7). Catalysed by adenine phosphoribosyltransferase: EUBELI_00962.
  Hypoxanthine => IMP. IMP + Diphosphate <=> Hypoxanthine + 5-Phospho-alpha-D-ribose 1-diphosphate (R01132, EC 2.4.2.8). Catalysed by hypoxanthine phosphoribosyltransferase: EUBELI_01869.
  dGTP => Deoxyguanosine. dGTP + H2O <=> Deoxyguanosine + Triphosphate (R01856, EC 3.1.5.1). Catalysed by dGTPase: EUBELI_00675.
  dGMP => Deoxyguanosine. dGMP + H2O <=> Deoxyguanosine + Orthophosphate (R01968, EC 3.1.3.89). Catalysed by 5'-deoxynucleotidase: EUBELI_01247.
  Deoxyguanosine <=> Guanine. Deoxyguanosine + Orthophosphate <=> Guanine + 2-Deoxy-D-ribose 1-phosphate (R01969, EC 2.4.2.1). Catalysed by purine-nucleoside phosphorylase: EUBELI_00963.
  Guanine => GMP. GMP + Diphosphate <=> Guanine + 5-Phospho-alpha-D-ribose 1-diphosphate (R01229, EC 2.4.2.22, 2.4.2.8). Catalysed by hypoxanthine phosphoribosyltransferase: EUBELI_01869; xanthine phosphoribosyltransferase: EUBELI_01491.
  dGMP <=> dGDP. ATP + dGMP <=> ADP + dGDP (R02090, EC 2.7.4.8). Catalysed by guanylate kinase: EUBELI_00024, EUBELI_01128.
  Uracil => UMP. UMP + Diphosphate <=> Uracil + 5-Phospho-alpha-D-ribose 1-diphosphate (R00966, EC 2.4.2.9). Catalysed by uracil phosphoribosyltransferase: EUBELI_01256.
  Uridine => UMP. ATP + Uridine <=> ADP + UMP (R00964, EC 2.7.1.48). Catalysed by uridine kinase: EUBELI_00679.
  Uridine => UMP. GTP + Uridine <=> GDP + UMP (R00968, EC 2.7.1.48). Catalysed by uridine kinase: EUBELI_00679.
  Uridine <=> Uracil. Uridine + Orthophosphate <=> Uracil + alpha-D-Ribose 1-phosphate (R01876, EC 2.4.2.2). Catalysed by pyrimidine-nucleoside phosphorylase: EUBELI_01112.
  Cytidine => CMP. ATP + Cytidine <=> ADP + CMP (R00513, EC 2.7.1.48). Catalysed by uridine kinase: EUBELI_00679.
  CMP <=> CDP. ATP + CMP <=> ADP + CDP (R00512, EC 2.7.4.25). Catalysed by CMP/dCMP kinase: EUBELI_00928, EUBELI_01147.
  Cytidine => CMP. GTP + Cytidine <=> GDP + CMP (R00517, EC 2.7.1.48). Catalysed by uridine kinase: EUBELI_00679.
  Cytidine => Uridine. Cytidine + H2O <=> Uridine + Ammonia (R01878, EC 3.5.4.5). Catalysed by cytidine deaminase: EUBELI_00973.
  Cytidine <=> Cytosine. Cytidine + Orthophosphate <=> Cytosine + alpha-D-Ribose 1-phosphate (R02296, EC 2.4.2.2). Catalysed by pyrimidine-nucleoside phosphorylase: EUBELI_01112.
  dCMP => dUMP. dCMP + H2O <=> dUMP + Ammonia (R01663, EC 3.5.4.12). Catalysed by dCMP deaminase: EUBELI_01938.
  dUMP => Deoxyuridine. dUMP + H2O <=> Deoxyuridine + Orthophosphate (R02102, EC 3.1.3.89). Catalysed by 5'-deoxynucleotidase: EUBELI_01247.
  dCMP => Deoxycytidine. dCMP + H2O <=> Deoxycytidine + Orthophosphate (R01664, EC 3.1.3.89). Catalysed by 5'-deoxynucleotidase: EUBELI_01247.
  dCMP <=> dCDP. ATP + dCMP <=> ADP + dCDP (R01665, EC 2.7.4.25). Catalysed by CMP/dCMP kinase: EUBELI_00928, EUBELI_01147.
  Deoxycytidine => Deoxyuridine. Deoxycytidine + H2O <=> Deoxyuridine + Ammonia (R02485, EC 3.5.4.5). Catalysed by cytidine deaminase: EUBELI_00973.
  dTMP => Thymidine. dTMP + H2O <=> Thymidine + Orthophosphate (R01569, EC 3.1.3.89). Catalysed by 5'-deoxynucleotidase: EUBELI_01247.
  Thymidine <=> Thymine. Thymidine + Orthophosphate <=> Thymine + 2-Deoxy-D-ribose 1-phosphate (R01570, EC 2.4.2.2). Catalysed by pyrimidine-nucleoside phosphorylase: EUBELI_01112.
  dTTP => dTMP. dTTP + H2O <=> dTMP + Diphosphate (R11323, EC 3.6.1.-). Catalysed by nucleoside triphosphate pyrophosphatase: EUBELI_01224.
  Adenosine <=> Adenine. Adenosine + Orthophosphate <=> Adenine + alpha-D-Ribose 1-phosphate (R01561, EC 2.4.2.1). Catalysed by purine-nucleoside phosphorylase: EUBELI_00963; purine-nucleoside/S-methyl-5'-thioadenosine phosphorylase / adenosine deaminase: EUBELI_01042.
  Xanthine => Xanthosine 5'-phosphate. Xanthosine 5'-phosphate + Diphosphate <=> Xanthine + 5-Phospho-alpha-D-ribose 1-diphosphate (R02142, EC 2.4.2.22, 2.4.2.8). Catalysed by hypoxanthine phosphoribosyltransferase: EUBELI_01869; xanthine phosphoribosyltransferase: EUBELI_01491.
  Xanthosine <=> Xanthine. Xanthosine + Orthophosphate <=> Xanthine + alpha-D-Ribose 1-phosphate (R02297, EC 2.4.2.1). Catalysed by purine-nucleoside phosphorylase: EUBELI_00963.
  ATP => dATP. ATP + Formate <=> dATP + CO2 + H2O (R11634, EC 1.1.98.6). Catalysed by ribonucleoside-triphosphate reductase (formate): EUBELI_01571.
  GTP => dGTP. GTP + Formate <=> dGTP + CO2 + H2O (R11633, EC 1.1.98.6). Catalysed by ribonucleoside-triphosphate reductase (formate): EUBELI_01571.
  UTP => UMP. UTP + H2O <=> UMP + Diphosphate (R00662, EC 3.6.1.-). Catalysed by nucleoside triphosphate pyrophosphatase: EUBELI_01224.
  UTP => dUTP. UTP + Formate <=> dUTP + CO2 + H2O (R11635, EC 1.1.98.6). Catalysed by ribonucleoside-triphosphate reductase (formate): EUBELI_01571.
  CTP => CMP. CTP + H2O <=> CMP + Diphosphate (R00515, EC 3.6.1.-). Catalysed by nucleoside triphosphate pyrophosphatase: EUBELI_01224.
  CTP => dCTP. CTP + Formate <=> dCTP + CO2 + H2O (R11636, EC 1.1.98.6). Catalysed by ribonucleoside-triphosphate reductase (formate): EUBELI_01571.
  XTP => Xanthosine 5'-phosphate. XTP + H2O <=> Xanthosine 5'-phosphate + Diphosphate (R02720, EC 3.6.1.66). Catalysed by XTP/dITP diphosphohydrolase: EUBELI_00400.
  dITP => 2'-Deoxyinosine 5'-phosphate. dITP + H2O <=> 2'-Deoxyinosine 5'-phosphate + Diphosphate (R03531, EC 3.6.1.66). Catalysed by XTP/dITP diphosphohydrolase: EUBELI_00400.
  2'-Deoxyinosine 5'-phosphate => Deoxyinosine. 2'-Deoxyinosine 5'-phosphate + H2O <=> Deoxyinosine + Orthophosphate (R12958, EC 3.1.3.89). Catalysed by 5'-deoxynucleotidase: EUBELI_01247.
  Deoxyinosine <=> Hypoxanthine. Deoxyinosine + Orthophosphate <=> Hypoxanthine + 2-Deoxy-D-ribose 1-phosphate (R02748, EC 2.4.2.1). Catalysed by purine-nucleoside phosphorylase: EUBELI_00963.
  dAMP <=> dADP. ATP + dAMP <=> ADP + dADP (R01547, EC 2.7.4.3). Catalysed by adenylate kinase: EUBELI_00320.
  dAMP => Deoxyadenosine. dAMP + H2O <=> Deoxyadenosine + Orthophosphate (R02088, EC 3.1.3.89). Catalysed by 5'-deoxynucleotidase: EUBELI_01247.
  Deoxyadenosine => Deoxyinosine. Deoxyadenosine + H2O <=> Deoxyinosine + Ammonia (R02556, EC 3.5.4.4). Catalysed by adenosine deaminase: EUBELI_20502.
  Deoxyadenosine <=> Adenine. Deoxyadenosine + Orthophosphate <=> Adenine + 2-Deoxy-D-ribose 1-phosphate (R02557, EC 2.4.2.1). Catalysed by purine-nucleoside phosphorylase: EUBELI_00963.

This pathway is Nucleotide metabolism - Eubacterium eligens.
KEGG pathway eel01232
Class: Pathway map
